# Metabolic pathways - Thomasclavelia ramosa (part 5 of 5)
KEGG pathway erm01100
Organism: Thomasclavelia ramosa (Prokaryotes > Bacteria > other Bacillota > Thomasclavelia)
Derived from the reference map by orthology, which does not show that the pathway is active here.

[Further reactions]
  3,4-Dihydroxymandelaldehyde <=> 3,4-Dihydroxyphenylethyleneglycol. 3,4-Dihydroxyphenylethyleneglycol + NAD+ <=> 3,4-Dihydroxymandelaldehyde + NADH + H+ (R04880, EC 1.1.1.1). Catalysed by acetaldehyde dehydrogenase / alcohol dehydrogenase: adhE.
  3'-Phosphoadenylyl sulfate <=> Adenylyl sulfate. 3'-Phosphoadenylyl sulfate + H2O <=> Adenylyl sulfate + Orthophosphate (R00508, EC 3.1.3.7). Catalysed by bifunctional oligoribonuclease and PAP phosphatase NrnA: EYR00_07235.
  UDP-L-arabinose <=> UDP-L-arabinofuranose (R09009, EC 5.4.99.9). Catalysed by UDP-galactopyranose mutase: glf.
  Lactose <=> alpha-D-Glucose + D-Galactose. Lactose + H2O <=> alpha-D-Glucose + D-Galactose (R01678, EC 3.2.1.23). Catalysed by beta-galactosidase: EYR00_05120, EYR00_12600.
  Lactose <=> Lactose 6'-phosphate. Protein N(pi)-phospho-L-histidine + Lactose <=> Protein histidine + Lactose 6'-phosphate (R04393, EC 2.7.1.207). Catalysed by lactose PTS system EIIA component: EYR00_14540; lactose PTS system EIICB component: EYR00_14535.
  Lactose 6'-phosphate <=> D-Galactose 6-phosphate. Lactose 6'-phosphate + H2O <=> beta-D-Glucose + D-Galactose 6-phosphate (R03256, EC 3.2.1.85). Catalysed by 6-phospho-beta-galactosidase: lacG (EYR00_14530).
  Raffinose <=> Sucrose. Raffinose + H2O <=> D-Galactose + Sucrose (R01103, EC 3.2.1.22). Catalysed by alpha-galactosidase: EYR00_05160.
  Raffinose <=> Melibiose. Raffinose + H2O <=> Melibiose + D-Fructose (R02410, EC 3.2.1.26). Catalysed by beta-fructofuranosidase: EYR00_04025, EYR00_11060.
  Melibiose <=> D-Glucose. Melibiose + H2O <=> D-Galactose + D-Glucose (R01101, EC 3.2.1.22). Catalysed by alpha-galactosidase: EYR00_05160.
  Stachyose <=> D-Gal alpha 1->6D-Gal alpha 1->6D-Glucose. Stachyose + H2O <=> D-Gal alpha 1->6D-Gal alpha 1->6D-Glucose + D-Fructose (R03635, EC 3.2.1.26). Catalysed by beta-fructofuranosidase: EYR00_04025, EYR00_11060.
  D-Gal alpha 1->6D-Gal alpha 1->6D-Glucose <=> D-Galactose. D-Gal alpha 1->6D-Gal alpha 1->6D-Glucose + H2O <=> D-Galactose + Melibiose (R05549, EC 3.2.1.22). Catalysed by alpha-galactosidase: EYR00_05160.
  Raffinose <=> Stachyose. Stachyose + H2O <=> Raffinose + D-Galactose (R03634, EC 3.2.1.22). Catalysed by alpha-galactosidase: EYR00_05160.
  sn-Glycerol 3-phosphate <=> Glycerone phosphate. sn-Glycerol 3-phosphate + NAD+ <=> Glycerone phosphate + NADH + H+ (R00842, EC 1.1.1.94). Catalysed by glycerol-3-phosphate dehydrogenase (NAD(P)+): EYR00_04840.
  sn-Glycerol 3-phosphate <=> Glycerone phosphate. sn-Glycerol 3-phosphate + NADP+ <=> Glycerone phosphate + NADPH + H+ (R00844, EC 1.1.1.94). Catalysed by glycerol-3-phosphate dehydrogenase (NAD(P)+): EYR00_04840.
  sn-Glycerol 3-phosphate <=> Glycerol. ATP + Glycerol <=> ADP + sn-Glycerol 3-phosphate (R00847, EC 2.7.1.30). Catalysed by glycerol kinase: glpK (EYR00_11125).
  sn-Glycerol 3-phosphate <=> Glycerone phosphate. sn-Glycerol 3-phosphate + FAD <=> Glycerone phosphate + FADH2 (R00848, EC 1.1.5.3). Catalysed by glycerol-3-phosphate dehydrogenase: EYR00_11140.
  sn-Glycerol 3-phosphate <=> 1-Acyl-sn-glycerol 3-phosphate. Acyl phosphate + sn-Glycerol 3-phosphate <=> 1-Acyl-sn-glycerol 3-phosphate + Orthophosphate (R12241, EC 2.3.1.275). Catalysed by acyl phosphate:glycerol-3-phosphate acyltransferase: plsY (EYR00_07805).
  1,2-Diacyl-sn-glycerol <=> Phosphatidate. ATP + 1,2-Diacyl-sn-glycerol <=> ADP + Phosphatidate (R02240, EC 2.7.1.107). Catalysed by diacylglycerol kinase (ATP): EYR00_04030.
  1,2-Diacyl-sn-glycerol <=> 1,2-Diacyl-3-alpha-D-glucosyl-sn-glycerol. UDP-glucose + 1,2-Diacyl-sn-glycerol <=> UDP + 1,2-Diacyl-3-alpha-D-glucosyl-sn-glycerol (R10850, EC 2.4.1.337). Catalysed by 1,2-diacylglycerol 3-alpha-glucosyltransferase: EYR00_06430.
  1,2-Diacyl-3-alpha-D-glucosyl-sn-glycerol <=> alpha-Kojibiosyldiacylglycerol. UDP-glucose + 1,2-Diacyl-3-alpha-D-glucosyl-sn-glycerol <=> UDP + alpha-Kojibiosyldiacylglycerol (R05164, EC 2.4.1.208). Catalysed by 1,2-diacylglycerol-3-alpha-glucose alpha-1,2-glucosyltransferase: EYR00_06420.
  N-Acetyl-D-glucosamine 6-phosphate <=> D-Glucosamine 6-phosphate. N-Acetyl-D-glucosamine 6-phosphate + H2O <=> D-Glucosamine 6-phosphate + Acetate (R02059, EC 3.5.1.25). Catalysed by N-acetylglucosamine-6-phosphate deacetylase: nagA (EYR00_05870), nagA (EYR00_07425).
  N-Acetyl-D-glucosamine 6-phosphate <=> N-Acetyl-D-mannosamine 6-phosphate (R02087, EC 5.1.3.9). Catalysed by N-acylglucosamine-6-phosphate 2-epimerase: EYR00_00290, EYR00_12065.
  N-Acetyl-D-glucosamine 6-phosphate <=> N-Acetylmuramic acid 6-phosphate. (R)-Lactate + N-Acetyl-D-glucosamine 6-phosphate <=> N-Acetylmuramic acid 6-phosphate + H2O (R08555, EC 4.2.1.126). Catalysed by N-acetylmuramic acid 6-phosphate etherase: murQ (EYR00_00525).
  Ethylene glycol <=> Glycolaldehyde. Ethylene glycol + NAD+ <=> Glycolaldehyde + NADH + H+ (R01781, EC 1.1.1.77). Catalysed by lactaldehyde reductase: fucO (EYR00_05250).
  Lactosylceramide <=> Globotriaosylceramide. H2O + Globotriaosylceramide <=> D-Galactose + Lactosylceramide (R05961, EC 3.2.1.22). Catalysed by alpha-galactosidase: EYR00_05160.
  Globotriaosylceramide <=> Globoside. H2O + Globoside <=> N-Acetyl-D-galactosamine + Globotriaosylceramide (R05963, EC 3.2.1.52). Catalysed by hexosaminidase: EYR00_05580, EYR00_13260, EYR00_13345, EYR00_13495.
  GM3 <=> GM2. GM2 + H2O <=> GM3 + N-Acetyl-D-galactosamine (R06004, EC 3.2.1.52). Catalysed by hexosaminidase: EYR00_05580, EYR00_13260, EYR00_13345, EYR00_13495.
  CDP-diacylglycerol <=> Phosphatidylglycerophosphate. CDP-diacylglycerol + sn-Glycerol 3-phosphate <=> CMP + Phosphatidylglycerophosphate (R01801, EC 2.7.8.5). Catalysed by CDP-diacylglycerol---glycerol-3-phosphate 3-phosphatidyltransferase: pgsA (EYR00_05260).
  CDP-diacylglycerol + Phosphatidylglycerol <=> Cardiolipin. Phosphatidylglycerol + CDP-diacylglycerol <=> Cardiolipin + CMP (R02030, EC 2.7.8.41). Catalysed by cardiolipin synthase (CMP-forming): EYR00_04485.
  Cardiolipin <=> Phosphatidylglycerol. 2 Phosphatidylglycerol <=> Cardiolipin + Glycerol (R07390, EC 2.7.8.-). Catalysed by cardiolipin synthase A/B: cls (EYR00_02300).
  D-Glucose 6-phosphate <=> D-Glucose. ATP + D-Glucose <=> ADP + D-Glucose 6-phosphate (R00299, EC 2.7.1.2). Catalysed by glucokinase: EYR00_05095, EYR00_06775.
  D-Glucose 6-phosphate <=> D-Fructose 6-phosphate (R00771, EC 5.3.1.9). Catalysed by glucose-6-phosphate isomerase: EYR00_06560.
  Lactosylceramide <=> Glucosylceramide. Lactosylceramide + H2O <=> Glucosylceramide + D-Galactose (R03355, EC 3.2.1.23). Catalysed by beta-galactosidase: EYR00_05120, EYR00_12600.
  Lactosylceramide sulfate <=> Gangliotriaosylceramide-II3 sulfate. Gangliotriaosylceramide-II3 sulfate + H2O <=> Lactosylceramide sulfate + N-Acetyl-D-galactosamine (R12963, EC 3.2.1.52). Catalysed by hexosaminidase: EYR00_05580, EYR00_13260, EYR00_13345, EYR00_13495.
  Cys-Gly <=> Glycine + L-Cysteine. Cys-Gly + H2O <=> L-Cysteine + Glycine (R00899, EC 3.4.11.1, 3.4.13.-). Catalysed by leucyl aminopeptidase: EYR00_01140; dipeptidase D: EYR00_03315.
  R-S-Cysteinylglycine <=> S-Substituted L-cysteine. R-S-Cysteinylglycine + H2O <=> S-Substituted L-cysteine + Glycine (R04951, EC 3.4.11.1, 3.4.13.-). Catalysed by leucyl aminopeptidase: EYR00_01140; dipeptidase D: EYR00_03315.
  Glutathione disulfide <=> Glutathione. Hydrogen peroxide + 2 Glutathione <=> Glutathione disulfide + 2 H2O (R00274, EC 1.11.1.9). Catalysed by glutathione peroxidase: EYR00_12770.
  Nitroalkane <=> Nitrite. Ethylnitronate + Oxygen + Reduced FMN <=> Acetaldehyde + Nitrite + FMN + H2O (R00025, EC 1.13.12.16). Catalysed by nitronate monooxygenase: EYR00_02475.
  4-Hydroxy-2-oxoglutarate <=> Glyoxylate. 4-Hydroxy-2-oxoglutarate <=> Pyruvate + Glyoxylate (R00470, EC 4.1.3.42). Catalysed by 2-dehydro-3-deoxyphosphogluconate aldolase / (4S)-4-hydroxy-2-oxoglutarate aldolase: eda.
  L-Asparagine <=> L-Aspartate. ATP + L-Aspartate + Ammonia <=> AMP + Diphosphate + L-Asparagine (R00483, EC 6.3.1.1). Catalysed by aspartate--ammonia ligase: EYR00_08335.
  L-Asparagine <=> L-Aspartate. L-Asparagine + H2O <=> L-Aspartate + Ammonia (R00485, EC 3.5.1.1). Catalysed by L-asparaginase: EYR00_06375.
  L-Asparagine <=> L-Aspartate. ATP + L-Aspartate + L-Glutamine + H2O <=> AMP + Diphosphate + L-Asparagine + L-Glutamate (R00578, EC 6.3.5.4). Catalysed by asparagine synthase (glutamine-hydrolysing): asnB (EYR00_12430), EYR00_13230, asnB (EYR00_13420).
  ITP <=> IMP. ITP + H2O <=> IMP + Diphosphate (R00720, EC 3.6.1.66). Catalysed by XTP/dITP diphosphohydrolase: rdgB.
  Ethanol <=> Acetaldehyde. Ethanol + NAD+ <=> Acetaldehyde + NADH + H+ (R00754, EC 1.1.1.1). Catalysed by acetaldehyde dehydrogenase / alcohol dehydrogenase: adhE.
  Maltose 6'-phosphate <=> D-Glucose 6-phosphate. H2O + Maltose 6'-phosphate <=> D-Glucose + D-Glucose 6-phosphate (R00838, EC 3.2.1.122). Catalysed by maltose-6'-phosphate glucosidase: EYR00_11590, EYR00_12415, EYR00_14695.
  D-Ribose <=> D-Ribose 5-phosphate. ATP + D-Ribose <=> ADP + D-Ribose 5-phosphate (R01051, EC 2.7.1.15). Catalysed by ribokinase: EYR00_06110.
  ADP-ribose <=> D-Ribose 5-phosphate. ADP-ribose + H2O <=> AMP + D-Ribose 5-phosphate (R01054, EC 3.6.1.13, 3.6.1.-). Catalysed by ADP-ribose diphosphatase: EYR00_06765.
  Butanal <=> Butanoyl-CoA. Butanal + CoA + NAD+ <=> Butanoyl-CoA + NADH + H+ (R01172, EC 1.2.1.10). Catalysed by acetaldehyde dehydrogenase / alcohol dehydrogenase: adhE.
  O-Acetyl-L-homoserine <=> L-Homocysteine. O-Acetyl-L-homoserine + Hydrogen sulfide <=> L-Homocysteine + Acetate (R01287, EC 2.5.1.49). Catalysed by O-acetylhomoserine (thiol)-lyase: EYR00_05500, EYR00_14925.
  Cob(I)alamin <=> Cobamide coenzyme. ATP + Cob(I)alamin <=> Triphosphate + Cobamide coenzyme (R01492, EC 2.5.1.17). Catalysed by cob(I)alamin adenosyltransferase: EYR00_10865.
  (R)-S-Lactoylglutathione <=> (R)-Lactate. (R)-S-Lactoylglutathione + H2O <=> Glutathione + (R)-Lactate (R01736, EC 3.1.2.6). Catalysed by hydroxyacylglutathione hydrolase: EYR00_04560, EYR00_07515, EYR00_11745.
  O-Acetyl-L-homoserine <=> L-Homoserine. Acetyl-CoA + L-Homoserine <=> CoA + O-Acetyl-L-homoserine (R01776, EC 2.3.1.31). Catalysed by homoserine O-succinyltransferase/O-acetyltransferase: metA.
  O-Acetyl-L-homoserine <=> L-Homocysteine. O-Acetyl-L-homoserine + Thiosulfate + Thioredoxin + H+ <=> L-Homocysteine + Sulfite + Thioredoxin disulfide + Acetate (R02026). Catalysed by cystathionine gamma-synthase: EYR00_02530; O-acetylhomoserine (thiol)-lyase: EYR00_05500, EYR00_14925.
  Propane-1,2-diol <=> (S)-Lactaldehyde. Propane-1,2-diol + NAD+ <=> (S)-Lactaldehyde + NADH + H+ (R02257, EC 1.1.1.77). Catalysed by lactaldehyde reductase: fucO.
  Nicotinamide-beta-riboside <=> Nicotinamide. Nicotinamide-beta-riboside + Orthophosphate <=> Nicotinamide + alpha-D-Ribose 1-phosphate (R02294, EC 2.4.2.1). Catalysed by purine-nucleoside phosphorylase: EYR00_02275; purine-nucleoside phosphorylase: deoD.
  Nicotinamide D-ribonucleotide <=> NAD+. ATP + Nicotinamide D-ribonucleotide <=> Diphosphate + NAD+ (R00137, EC 2.7.7.18). Catalysed by nicotinate-nucleotide adenylyltransferase: EYR00_07775.
  Nicotinamide D-ribonucleotide <=> Nicotinate D-ribonucleotide. Nicotinamide D-ribonucleotide + H2O <=> Nicotinate D-ribonucleotide + Ammonia (R02322, EC 3.5.1.42). Catalysed by nicotinamide-nucleotide amidase: EYR00_05265.
  Deoxycytidine <=> Deoxyuridine. Deoxycytidine + H2O <=> Deoxyuridine + Ammonia (R02485, EC 3.5.4.5). Catalysed by cytidine deaminase: cdd.
  Deoxyuridine <=> dUMP. ATP + Deoxyuridine <=> ADP + dUMP (R02099, EC 2.7.1.21). Catalysed by thymidine kinase: EYR00_01475.
  Deoxyuridine <=> Uracil. Deoxyuridine + Orthophosphate <=> Uracil + 2-Deoxy-D-ribose 1-phosphate (R02484, EC 2.4.2.2, 2.4.2.1). Catalysed by pyrimidine-nucleoside phosphorylase: EYR00_10385; purine-nucleoside phosphorylase: EYR00_02275; purine-nucleoside phosphorylase: deoD.
  (R)-S-Lactoylglutathione <=> Methylglyoxal. (R)-S-Lactoylglutathione <=> Glutathione + Methylglyoxal (R02530, EC 4.4.1.5). Catalysed by lactoylglutathione lyase: EYR00_02655, EYR00_09925, EYR00_14355.
  beta-D-Fructose 6-phosphate <=> alpha-D-Glucose 6-phosphate. alpha-D-Glucose 6-phosphate <=> beta-D-Fructose 6-phosphate (R02740, EC 5.3.1.9). Catalysed by glucose-6-phosphate isomerase: EYR00_06560.
  2-Deoxy-D-ribose 1-phosphate <=> 2-Deoxy-D-ribose 5-phosphate (R02749, EC 5.4.2.7). Catalysed by phosphopentomutase: EYR00_07655.
  2-Deoxy-D-ribose 5-phosphate <=> D-Glyceraldehyde 3-phosphate. 2-Deoxy-D-ribose 5-phosphate <=> D-Glyceraldehyde 3-phosphate + Acetaldehyde (R01066, EC 4.1.2.4). Catalysed by deoxyribose-phosphate aldolase: deoC (EYR00_03975), deoC (EYR00_08915), deoC (EYR00_15045).
  2-Deoxy-D-ribose 5-phosphate <=> Deoxyribose. 2-Deoxy-D-ribose 5-phosphate + ADP <=> Deoxyribose + ATP (R02750, EC 2.7.1.15). Catalysed by ribokinase: EYR00_06110.
  3-Oxoacyl-[acyl-carrier protein] <=> (3R)-3-Hydroxyacyl-[acyl-carrier protein]. (3R)-3-Hydroxyacyl-[acyl-carrier protein] + NADP+ <=> 3-Oxoacyl-[acyl-carrier protein] + NADPH + H+ (R02767, EC 1.1.1.100). Catalysed by 3-oxoacyl-[acyl-carrier protein] reductase: fabG, EYR00_08150.
  (3R)-3-Hydroxyacyl-[acyl-carrier protein] <=> trans-2,3-Dehydroacyl-[acyl-carrier protein]. (3R)-3-Hydroxyacyl-[acyl-carrier protein] <=> trans-2,3-Dehydroacyl-[acyl-carrier protein] + H2O (R10208, EC 4.2.1.59). Catalysed by 3-hydroxyacyl-[acyl-carrier-protein] dehydratase: fabZ.
  UDP-N-acetylmuramoyl-L-alanine <=> UDP-N-acetylmuramoyl-L-alanyl-D-glutamate. ATP + UDP-N-acetylmuramoyl-L-alanine + D-Glutamate <=> ADP + Orthophosphate + UDP-N-acetylmuramoyl-L-alanyl-D-glutamate (R02783, EC 6.3.2.9). Catalysed by UDP-N-acetylmuramoylalanine--D-glutamate ligase: EYR00_10075.
  UDP-N-acetylmuramoyl-L-alanyl-gamma-D-glutamyl-L-lysine <=> UDPMurNAc(oyl-L-Ala-D-gamma-Glu-L-Lys-D-Ala-D-Ala). ATP + UDP-N-acetylmuramoyl-L-alanyl-gamma-D-glutamyl-L-lysine + D-Alanyl-D-alanine <=> ADP + Orthophosphate + UDPMurNAc(oyl-L-Ala-D-gamma-Glu-L-Lys-D-Ala-D-Ala) (R04573, EC 6.3.2.10). Catalysed by UDP-N-acetylmuramoyl-tripeptide--D-alanyl-D-alanine ligase: EYR00_14280.
  UDPMurNAc(oyl-L-Ala-D-gamma-Glu-L-Lys-D-Ala-D-Ala) <=> MurAc(oyl-L-Ala-D-gamma-Glu-L-Lys-D-Ala-D-Ala)-diphospho-undecaprenol. UDPMurNAc(oyl-L-Ala-D-gamma-Glu-L-Lys-D-Ala-D-Ala) + di-trans,poly-cis-Undecaprenyl phosphate <=> UMP + MurAc(oyl-L-Ala-D-gamma-Glu-L-Lys-D-Ala-D-Ala)-diphospho-undecaprenol (R05629, EC 2.7.8.13). Catalysed by phospho-N-acetylmuramoyl-pentapeptide-transferase: EYR00_10080.
  MurAc(oyl-L-Ala-D-gamma-Glu-L-Lys-D-Ala-D-Ala)-diphospho-undecaprenol <=> Undecaprenyl-diphospho-N-acetylmuramoyl-(N-acetylglucosamine)-L-alanyl-gamma-D-glutamyl-L-lysyl-D-alanyl-D-alanine. MurAc(oyl-L-Ala-D-gamma-Glu-L-Lys-D-Ala-D-Ala)-diphospho-undecaprenol + UDP-N-acetyl-alpha-D-glucosamine <=> Undecaprenyl-diphospho-N-acetylmuramoyl-(N-acetylglucosamine)-L-alanyl-gamma-D-glutamyl-L-lysyl-D-alanyl-D-alanine + UDP (R05662, EC 2.4.1.227). Catalysed by UDP-N-acetylglucosamine--N-acetylmuramyl-(pentapeptide) pyrophosphoryl-undecaprenol N-acetylglucosamine transferase: murG.
  XTP <=> Xanthosine 5'-phosphate. XTP + H2O <=> Xanthosine 5'-phosphate + Diphosphate (R02720, EC 3.6.1.66). Catalysed by XTP/dITP diphosphohydrolase: rdgB.
  Pantetheine <=> Pantetheine 4'-phosphate. ATP + Pantetheine <=> ADP + Pantetheine 4'-phosphate (R02971, EC 2.7.1.33). Catalysed by type III pantothenate kinase: EYR00_07925.
  3-Mercaptolactate <=> Mercaptopyruvate. 3-Mercaptolactate + NAD+ <=> Mercaptopyruvate + NADH + H+ (R03104, EC 1.1.1.27). Catalysed by L-lactate dehydrogenase: EYR00_00680.
  UDP-N-acetylmuramoyl-L-alanine <=> UDP-N-acetylmuramate. ATP + UDP-N-acetylmuramate + L-Alanine <=> ADP + Orthophosphate + UDP-N-acetylmuramoyl-L-alanine (R03193, EC 6.3.2.8). Catalysed by UDP-N-acetylmuramate--alanine ligase: EYR00_07135.
  O-Acetyl-L-homoserine <=> L-Cystathionine. O-Acetyl-L-homoserine + L-Cysteine <=> L-Cystathionine + Acetate (R03217, EC 2.5.1.48). Catalysed by cystathionine gamma-synthase: EYR00_02530.
  2-Carboxy-2,5-dihydro-5-oxofuran-2-acetate <=> 2-Oxo-2,3-dihydrofuran-5-acetate. 2-Carboxy-2,5-dihydro-5-oxofuran-2-acetate <=> 2-Oxo-2,3-dihydrofuran-5-acetate + CO2 (R03470, EC 4.1.1.44). Catalysed by 4-carboxymuconolactone decarboxylase: EYR00_04340, EYR00_08600, EYR00_08745.
  2',3'-Cyclic AMP <=> 3'-AMP. 2',3'-Cyclic AMP + H2O <=> 3'-AMP (R03537, EC 3.1.4.16). Catalysed by 2',3'-cyclic-nucleotide 2'-phosphodiesterase: EYR00_05285.
  2',3'-Cyclic UMP <=> 3'-UMP. 2',3'-Cyclic UMP + H2O <=> 3'-UMP (R03538, EC 3.1.4.16). Catalysed by 2',3'-cyclic-nucleotide 2'-phosphodiesterase: EYR00_05285.
  Carbamate <=> Carbamoyl phosphate. ATP + Carbamate <=> ADP + Carbamoyl phosphate (R01395, EC 6.3.5.5). Catalysed by carbamoyl-phosphate synthase large subunit: carB; carbamoyl-phosphate synthase small subunit: EYR00_13180.
  D-Allose 6-phosphate <=> D-Allulose 6-phosphate (R09030, EC 5.3.1.6). Catalysed by ribose 5-phosphate isomerase B: rpiB.
  L-Selenocysteine <=> L-Alanine + Hydrogen selenide. L-Selenocysteine + Reduced acceptor <=> Hydrogen selenide + L-Alanine + Acceptor (R03599, EC 4.4.1.16). Catalysed by cysteine desulfurase / selenocysteine lyase: EYR00_06490.
  Phylloquinone <=> Phylloquinol. Phylloquinone + NADH + H+ <=> Phylloquinol + NAD+ (R03816, EC 1.6.5.2). Catalysed by NAD(P)H dehydrogenase (quinone): EYR00_13530; NAD(P)H dehydrogenase (quinone): EYR00_13670.
  Glutaminyl-tRNA <=> L-Glutamyl-tRNA(Gln). Glutaminyl-tRNA + L-Glutamate + Orthophosphate + ADP <=> L-Glutamyl-tRNA(Gln) + L-Glutamine + ATP + H2O (R03905, EC 6.3.5.7). Catalysed by aspartyl-tRNA(Asn)/glutamyl-tRNA(Gln) amidotransferase subunit A: gatA (EYR00_05610); aspartyl-tRNA(Asn)/glutamyl-tRNA(Gln) amidotransferase subunit B: gatB (EYR00_05615); aspartyl-tRNA(Asn)/glutamyl-tRNA(Gln) amidotransferase subunit C: gatC (EYR00_05605).
  L-Glutamyl-tRNA(Gln) <=> L-Glutamate. ATP + L-Glutamate + tRNA(Gln) <=> AMP + Diphosphate + L-Glutamyl-tRNA(Gln) (R03651, EC 6.1.1.24). Catalysed by nondiscriminating glutamyl-tRNA synthetase: EYR00_13275.
  2',3'-Cyclic CMP <=> 3'-CMP. 2',3'-Cyclic CMP + H2O <=> 3'-CMP (R03929, EC 3.1.4.16). Catalysed by 2',3'-cyclic-nucleotide 2'-phosphodiesterase: EYR00_05285.
  2-Aminoethylphosphonate <=> Phosphonoacetaldehyde. 2-Aminoethylphosphonate + Pyruvate <=> Phosphonoacetaldehyde + L-Alanine (R04152, EC 2.6.1.37). Catalysed by 2-aminoethylphosphonate-pyruvate transaminase: EYR00_01845.
  Globoside <=> alpha-D-Galactosyl-(1->4)-beta-D-galactosyl-(1->4)-beta-D-glucosyl-(1<->1)-ceramide. alpha-D-Galactosyl-(1->4)-beta-D-galactosyl-(1->4)-beta-D-glucosyl-(1<->1)-ceramide + N-Acetyl-D-galactosamine <=> Globoside + H2O (R04184, EC 3.2.1.52). Catalysed by hexosaminidase: EYR00_05580, EYR00_13260, EYR00_13345, EYR00_13495.
  alpha-D-Galactosyl-(1->4)-beta-D-galactosyl-(1->4)-beta-D-glucosyl-(1<->1)-ceramide <=> Lactosylceramide. alpha-D-Galactosyl-(1->4)-beta-D-galactosyl-(1->4)-beta-D-glucosyl-(1<->1)-ceramide + H2O <=> D-Galactose + Lactosylceramide (R03618, EC 3.2.1.22). Catalysed by alpha-galactosidase: EYR00_05160.
  N-Acetyl-D-galactosaminyl-(N-acetylneuraminyl)-D-galactosyl-D-glucosylceramide <=> GM3. N-Acetyl-D-galactosaminyl-(N-acetylneuraminyl)-D-galactosyl-D-glucosylceramide + H2O <=> GM3 + N-Acetyl-D-galactosamine (R04586, EC 3.2.1.52). Catalysed by hexosaminidase: EYR00_05580, EYR00_13260, EYR00_13345, EYR00_13495.
  GM3 <=> Lactosylceramide. Lactosylceramide + N-Acetylneuraminate <=> GM3 + H2O (R03491, EC 3.2.1.18). Catalysed by sialidase-1: EYR00_12930.
  Phenylpropanoate <=> trans-Cinnamate. Phenylpropanoate + NAD+ <=> trans-Cinnamate + NADH + H+ (R02252, EC 1.3.1.31). Catalysed by 2-enoate reductase: EYR00_04570, EYR00_06270, EYR00_11865.
  L-Selenocysteine <=> L-Selenocystathionine. O-Phosphorylhomoserine + L-Selenocysteine <=> L-Selenocystathionine + Orthophosphate (R04944, EC 2.5.1.48). Catalysed by cystathionine gamma-synthase: EYR00_02530.
  L-Selenocystathionine <=> Selenohomocysteine. L-Selenocystathionine + H2O <=> Selenohomocysteine + Ammonia + Pyruvate (R04941, EC 4.4.1.13). Catalysed by cysteine-S-conjugate beta-lyase: EYR00_01700, EYR00_02535, EYR00_02755, EYR00_08775.
  Selenohomocysteine <=> L-Selenomethionine. Selenohomocysteine + 5-Methyltetrahydropteroyltri-L-glutamate <=> L-Selenomethionine + Tetrahydropteroyltri-L-glutamate (R09365, EC 2.1.1.13, 2.1.1.14). Catalysed by 5-methyltetrahydrofolate--homocysteine methyltransferase: EYR00_09650; 5-methyltetrahydropteroyltriglutamate--homocysteine methyltransferase: metE.
  L-Selenomethionine <=> Selenomethionyl-tRNA(Met). ATP + L-Selenomethionine + tRNA(Met) <=> AMP + Diphosphate + Selenomethionyl-tRNA(Met) (R04773, EC 6.1.1.10). Catalysed by methionyl-tRNA synthetase: metG (EYR00_00205).
  L-Selenocysteine <=> L-Selenocystathionine. O-Succinyl-L-homoserine + L-Selenocysteine <=> L-Selenocystathionine + Succinate (R04946, EC 2.5.1.48). Catalysed by cystathionine gamma-synthase: EYR00_02530.
  GA2 <=> Lactosylceramide. GA2 + H2O <=> Lactosylceramide + N-Acetyl-D-galactosamine (R03492, EC 3.2.1.52). Catalysed by hexosaminidase: EYR00_05580, EYR00_13260, EYR00_13345, EYR00_13495.
  2',3'-Cyclic GMP <=> Guanosine 3'-phosphate. 2',3'-Cyclic GMP + H2O <=> Guanosine 3'-phosphate (R05135, EC 3.1.4.16). Catalysed by 2',3'-cyclic-nucleotide 2'-phosphodiesterase: EYR00_05285.
  trans-3-Chloroallyl aldehyde <=> trans-3-Chloro-2-propene-1-ol. trans-3-Chloro-2-propene-1-ol + NAD+ <=> trans-3-Chloroallyl aldehyde + NADH + H+ (R05233, EC 1.1.1.1). Catalysed by acetaldehyde dehydrogenase / alcohol dehydrogenase: adhE.
  cis-3-Chloroallyl aldehyde <=> cis-3-Chloro-2-propene-1-ol. cis-3-Chloro-2-propene-1-ol + NAD+ <=> cis-3-Chloroallyl aldehyde + NADH + H+ (R05234, EC 1.1.1.1). Catalysed by acetaldehyde dehydrogenase / alcohol dehydrogenase: adhE.
  L-Allothreonine <=> Glycine. L-Allothreonine <=> Glycine + Acetaldehyde (R06171, EC 4.1.2.48). Catalysed by threonine aldolase: EYR00_13755.
  N-Acetyl-D-galactosamine <=> N-Acetyl-D-galactosamine 6-phosphate. N-Acetyl-D-galactosamine + Protein N(pi)-phospho-L-histidine <=> N-Acetyl-D-galactosamine 6-phosphate + Protein histidine (R08366, EC 2.7.1.-). Catalysed by N-acetylgalactosamine PTS system EIIA component: EYR00_11035.
  D-Galactosamine <=> D-Galactosamine 6-phosphate. D-Galactosamine + Protein N(pi)-phospho-L-histidine <=> D-Galactosamine 6-phosphate + Protein histidine (R08367, EC 2.7.1.-). Catalysed by N-acetylgalactosamine PTS system EIIA component: EYR00_11035.
  scyllo-Inositol <=> 2,4,6/3,5-Pentahydroxycyclohexanone. scyllo-Inositol + NADP+ <=> 2,4,6/3,5-Pentahydroxycyclohexanone + NADPH + H+ (R09954, EC 1.1.1.-). Catalysed by scyllo-inositol 2-dehydrogenase (NADP+): EYR00_02645, EYR00_02650, EYR00_14325, EYR00_15450.
  Linamarin <=> Acetone cyanohydrin. Linamarin + H2O <=> Acetone cyanohydrin + beta-D-Glucose (R10040, EC 3.2.1.21). Catalysed by beta-glucosidase: EYR00_01615, EYR00_10060, EYR00_12375.
  (S)-2-Aminobutanoate <=> 2-Oxobutanoate. (S)-2-Aminobutanoate + 2-Oxoglutarate <=> 2-Oxobutanoate + L-Glutamate (R10991, EC 2.6.1.42). Catalysed by branched-chain amino acid aminotransferase: EYR00_07985.
  Isomaltose <=> D-Glucose. Isomaltose + H2O <=> alpha-D-Glucose + D-Glucose (R01718, EC 3.2.1.10). Catalysed by oligo-1,6-glucosidase: EYR00_03410, EYR00_14795.
  Acyl-[acyl-carrier protein] <=> Acyl phosphate. Acyl-[acyl-carrier protein] + Orthophosphate <=> Acyl phosphate + Acyl-carrier protein (R12240, EC 2.3.1.274). Catalysed by phosphate acyltransferase: plsX (EYR00_09270).
  Daidzin <=> Daidzein. Daidzin + H2O <=> Daidzein + beta-D-Glucose (R13051, EC 3.2.1.21). Catalysed by beta-glucosidase: EYR00_01615, EYR00_10060, EYR00_12375.
  Acyl-[acyl-carrier protein] + Malonyl-[acyl-carrier protein] <=> 3-Oxoacyl-[acyl-carrier protein] + CO2 + Acyl-carrier protein (R02768, EC 2.3.1.179). Catalysed by 3-oxoacyl-[acyl-carrier-protein] synthase II: fabF.

[Other genes on the map]
  EYR00_12515: hypothetical protein [K02107]
  EYR00_00595: F0F1 ATP synthase subunit A [K02108]
  atpF (EYR00_00605): ATP synthase F0 subunit B [K02109]
  atpE (EYR00_00600): ATP synthase F0 subunit C [K02110]
  EYR00_00615: F0F1 ATP synthase subunit alpha [K02111; EC 7.1.2.2, 7.2.2.1]
  atpD (EYR00_00625): F0F1 ATP synthase subunit beta [K02112; EC 7.1.2.2, 7.2.2.1]
  EYR00_00610: F0F1 ATP synthase subunit delta [K02113]
  atpC (EYR00_00630): ATP synthase F1 subunit epsilon [K02114]
  atpG (EYR00_00620): ATP synthase F1 subunit gamma [K02115]
  EYR00_12480: V-type ATP synthase subunit A [K02117; EC 7.1.2.2, 7.2.2.1]
  EYR00_12475: V-type ATP synthase subunit B [K02118]
  EYR00_12510: hypothetical protein [K02119]
  EYR00_12470: V-type ATP synthase subunit D [K02120]
  EYR00_12490: ATP synthase subunit F [K02122]
  EYR00_12500: V-type ATP synthase subunit I [K02123]
  EYR00_12495: ATPase [K02124]
  nagB (EYR00_05375): glucosamine-6-phosphate deaminase [K02564; EC 3.5.99.6]
  nagB (EYR00_08670): glucosamine-6-phosphate deaminase [K02564; EC 3.5.99.6]
  EYR00_05205: penicillin-binding protein [K05366; EC 2.4.99.28, 3.4.16.4]
  EYR00_05995: D-alanyl-D-alanine carboxypeptidase [K07258; EC 3.4.16.4]
  EYR00_09970: D-alanyl-D-alanine carboxypeptidase [K07258; EC 3.4.16.4]
  EYR00_10310: D-alanyl-D-alanine carboxypeptidase [K07258; EC 3.4.16.4]
  EYR00_01640: D-alanyl-D-alanine carboxypeptidase family protein [K07260; EC 3.4.17.14]
  EYR00_02875: D-alanyl-D-alanine carboxypeptidase family protein [K07260; EC 3.4.17.14]
  EYR00_09580: hypothetical protein [K07260; EC 3.4.17.14]
  EYR00_12235: D-alanyl-D-alanine carboxypeptidase family protein [K07260; EC 3.4.17.14]
  EYR00_12545: D-alanyl-D-alanine carboxypeptidase family protein [K07260; EC 3.4.17.14]
  EYR00_04880: stage V sporulation protein D [K08384]
  EYR00_04875: penicillin-binding protein [K08724]
  EYR00_02860: hypothetical protein [K18866; EC 3.4.13.22, 3.4.17.14]
  EYR00_02290: penicillin-binding protein [K21464; EC 2.4.99.28, 3.4.16.4]
  EYR00_07505: penicillin-binding protein 2 [K21465]

[Modules complete in this genome]
  Lysine biosynthesis, DAP dehydrogenase pathway, aspartate => lysine (M00526)
  Lysine biosynthesis, DAP aminotransferase pathway, aspartate => lysine (M00527)
  Valine/isoleucine biosynthesis, pyruvate => valine / 2-oxobutanoate => isoleucine (M00019)
  Cysteine biosynthesis, serine => cysteine (M00021)
  Tryptophan biosynthesis, chorismate => tryptophan (M00023)
  Histidine biosynthesis, PRPP => histidine (M00026)
  Ornithine biosynthesis, glutamate => ornithine (M00028)
  Polyamine biosynthesis, arginine => agmatine => putrescine => spermidine (M00133)
  C1-unit interconversion, prokaryotes (M00140)
  Citrate cycle, first carbon oxidation, oxaloacetate => 2-oxoglutarate (M00010)
  Glycolysis, core module involving three-carbon compounds (M00002)
  PRPP biosynthesis, ribose-5P => PRPP (M00005)
  Glycolysis (Embden-Meyerhof pathway), glucose => pyruvate (M00001)
  NAD biosynthesis, aspartate => quinolinate => NAD (M00115)
  Pentose phosphate pathway, non-oxidative phase, fructose-6P => ribose-5P (M00007)
  Proline biosynthesis, glutamate => proline (M00015)
  Methionine biosynthesis, aspartate => homoserine => methionine (M00017)
  Threonine biosynthesis, aspartate => homoserine => threonine (M00018)
  Coenzyme A biosynthesis, pantothenate => CoA (M00120)
  UDP-Glc biosynthesis, Glc => UDP-Glc (M00549)
  Galactose degradation, Leloir pathway, galactose => alpha-D-glucose-1P (M00632)
  UDP-Gal biosynthesis, Gal => UDP-Gal (M00554)
  Isoleucine biosynthesis, threonine => 2-oxobutanoate => isoleucine (M00570)
  F-type ATPase, prokaryotes and chloroplasts (M00157)
  Phosphate acetyltransferase-acetate kinase pathway, acetyl-CoA => acetate (M00579)
  Leucine biosynthesis, 2-oxoisovalerate => 2-oxoisocaproate (M00432)
  Fatty acid biosynthesis, initiation (M00082)
  Fatty acid biosynthesis, elongation (M00083)
  Pyruvate oxidation, pyruvate => acetyl-CoA (M00307)
  Phosphatidylethanolamine (PE) biosynthesis, PA => PS => PE (M00093)
  Arginine biosynthesis, ornithine => arginine (M00844)
  Glycogen degradation, glycogen => glucose-6P (M00855)
  dTDP-L-Rha biosynthesis, Glc-1P => dTDP-L-Rha (M00793)
  Glycogen biosynthesis, glucose-1P => glycogen/starch (M00854)
  UDP-GlcNAc biosynthesis, prokaryotes, Fru-6P => UDP-GlcNAc (M00909)
  Thiamine salvage pathway, HMP/HET => TMP (M00899)
  UDP-MurNAc biosynthesis, Fru-6P => UDP-MurNAc (M00995)
  PreQ1 biosynthesis, GTP => 7-Aminomethyl-7-deazaguanine (M00988)
  UDP-Galf biosynthesis, UDP-Glc => UDP-Galf (M01004)

[Related pathways]
  Glycolysis / Gluconeogenesis; Citrate cycle (TCA cycle); Pentose phosphate pathway; Pentose and glucuronate interconversions; Fructose and mannose metabolism; Galactose metabolism; Ascorbate and aldarate metabolism; Fatty acid biosynthesis; Mycolic acid biosynthesis; Ubiquinone and other terpenoid-quinone biosynthesis; Oxidative phosphorylation; Arginine biosynthesis; Purine metabolism; Pyrimidine metabolism; Alanine, aspartate and glutamate metabolism; Glycine, serine and threonine metabolism; Monobactam biosynthesis; Cysteine and methionine metabolism; Valine, leucine and isoleucine degradation; Valine, leucine and isoleucine biosynthesis; Lysine biosynthesis; Arginine and proline metabolism; Carbapenem biosynthesis; Histidine metabolism; Tyrosine metabolism; Phenylalanine metabolism; Phenylalanine, tyrosine and tryptophan biosynthesis; Novobiocin biosynthesis; Taurine and hypotaurine metabolism; Phosphonate and phosphinate metabolism; Selenocompound metabolism; Cyanoamino acid metabolism; D-Amino acid metabolism; Glutathione metabolism; Starch and sucrose metabolism; Other glycan degradation; Amino sugar and nucleotide sugar metabolism; Streptomycin biosynthesis; Polyketide sugar unit biosynthesis; Acarbose and validamycin biosynthesis; O-Antigen nucleotide sugar biosynthesis; O-Antigen repeat unit biosynthesis; Exopolysaccharide biosynthesis; Peptidoglycan biosynthesis; Teichoic acid biosynthesis; Glycerolipid metabolism; Inositol phosphate metabolism; Glycerophospholipid metabolism; Sphingolipid metabolism; Pyruvate metabolism; Chloroalkane and chloroalkene degradation; Naphthalene degradation; Glyoxylate and dicarboxylate metabolism; Propanoate metabolism; Butanoate metabolism; C5-Branched dibasic acid metabolism; One carbon pool by folate; Methane metabolism; Carbon fixation by Calvin cycle; Other carbon fixation pathways; Thiamine metabolism; Riboflavin metabolism; Vitamin B6 metabolism; Nicotinate and nicotinamide metabolism; Pantothenate and CoA biosynthesis; Biotin metabolism; Folate biosynthesis; Porphyrin metabolism; Terpenoid backbone biosynthesis; Nitrogen metabolism; Sulfur metabolism; Degradation of flavonoids; Biosynthesis of various plant secondary metabolites
